AGORA2 Providencia alcalifaciens DSM 30120: genome-scale metabolic model of Providencia alcalifaciens DSM 30120 (version 2.01)
AGORA2 reconstructs the metabolism of human-associated microbes: drafts from KBase/ModelSEED refined with the DEMETER pipeline (Heinken et al. 2023, PMID 36658342).

The model has 1673 reactions, 1358 metabolites and 831 genes. Metabolites by compartment: cytoplasm 1038, extracellular 160, periplasm 160.
Reactions are grouped by the subsystem they have in other AGORA2 strains.

Subsystems (reactions, genes):
- Transport, periplasmatic: 337, 0
- Glycerophospholipid metabolism: 231, 28
- Exchange/demand reaction: 179, 110
- Fatty acid synthesis: 118, 14
- Nucleotide interconversion: 78, 47
- Cell wall biosynthesis: 33, 18
- Lipopolysaccharide biosynthesis: 30, 23
- Glycolysis/gluconeogenesis: 29, 31
- Folate metabolism: 28, 22
- Respiration: 26, 11
- Valine, leucine, and isoleucine metabolism: 25, 29
- Citric acid cycle: 24, 35
- Pyrimidine synthesis: 24, 19
- Arginine and proline metabolism: 23, 24
- Glycine, serine, alanine, and threonine metabolism: 23, 27
- Methionine and cysteine metabolism: 22, 26
- Pentose phosphate pathway: 22, 22
- Ubiquinone and other terpenoid-quinone biosynthesis: 20, 18
- Pyruvate metabolism: 18, 24
- Peptide metabolism: 18, 7
- NAD metabolism: 18, 20
- Biotin metabolism: 17, 9
- Histidine metabolism: 16, 15
- Tyrosine metabolism: 14, 20
- Vitamin B6 metabolism: 14, 15
- Purine synthesis: 13, 15
- Vitamin B2 metabolism: 13, 15
- Phenylalanine metabolism: 13, 22
- Glyoxylate and dicarboxylate metabolism: 13, 16
- CoA synthesis: 12, 10
- Thiamine metabolism: 12, 14
- Pyrimidine catabolism: 12, 8
- Tryptophan metabolism: 11, 14
- Glutamate metabolism: 11, 9
- Lysine metabolism: 10, 18
- Purine catabolism: 10, 11
- Vitamin B12 metabolism: 10, 7
- Aminosugar metabolism: 10, 9
- Terpenoid backbone biosynthesis: 10, 7
- Fatty acid oxidation: 9, 7
- Alanine and aspartate metabolism: 9, 23
- Heme synthesis: 9, 8
- Drug metabolism: 8, 2
- Glutathione metabolism: 7, 11
- Propanoate metabolism: 7, 9
- Sulfur metabolism: 7, 10
- Urea cycle: 6, 5
- Pentose and glucuronate interconversions: 5, 5
- Unassigned: 5, 4
- Butanoate metabolism: 4, 5
- Nucleotide salvage pathway: 4, 4
- Fructose and mannose metabolism: 4, 3
- Starch and sucrose metabolism: 4, 4
- Beta-alanine metabolism: 3, 3
- Others: 3, 2
- Tetrahydrobiopterin metabolism: 3, 2
- Inositol phosphate metabolism: 3, 1
- ROS detoxification: 3, 6
- Ascorbate and aldarate metabolism: 2, 2
- Cholesterol metabolism: 2, 1
- Nucleotide sugar metabolism: 2, 3
- Galactose metabolism: 2, 2
- tRNA Charging: 2, 2
- Nitrogen metabolism: 2, 1
- Aminobenzoate degradation: 1, 1
- Phosphonate and phosphinate metabolism: 1, 1
- Miscellaneous: 1, 2
- Biosynthesis of siderophore group nonribosomal peptides: 1, 1
- Squalene and cholesterol synthesis: 1, 1
- Aminophosphonate metabolism: 1, 1
- Oxidative phosphorylation: 1, 1
- Plant polysaccharide degradation: 1, 1
- Lipoate metabolism: 1, 1
- Selenoamino acid metabolism: 1, 1
- Reactions with no subsystem: 1, 0

Biomass reaction biomass525: 0.0078094 acyl carrier protein + 0.092476 Peptidoglycan polymer (n subunits) + 0.50006 L-alanine + 0.0078094 S-Adenosyl-L-methionine + 0.28827 L-arginine + 0.23468 L-asparagine + 0.23468 L-aspartate + 40.1701 ATP + 0.0078094 calcium(2+) + 0.0078094 Chloride + 0.0078094 Coenzyme A + 0.0078094 Co2+ + 0.025039 core oligosaccharide lipid A + 0.12988 CTP + 0.0078094 Cu2+ + 0.08898 L-cysteine + 0.011747 dATP + 0.011747 dCTP + 0.011747 dGTP + DNA replication + 0.011747 dTTP + 0.0078094 Flavin adenine dinucleotide oxidized + 0.0078094 Fe2+ + 0.0078094 Fe3+ + 0.25601 L-glutamine + 0.25601 L-glutamate + 0.5958 Glycine + 0.2091 GTP + 34.7965 Water + 0.092623 L-histidine + 0.28255 L-isoleucine + 0.0078094 potassium + 0.02504 KDO(2)-lipid IV(A) with laurate + 0.43866 L-leucine + 0.33355 L-lysine + 0.14934 L-methionine + 0.0078094 magnesium + 0.0078094 Mn2+ + 0.0078094 Nicotinamide adenine dinucleotide + 0.0078094 Nicotinamide adenine dinucleotide phosphate + 0.18056 L-phenylalanine + 0.21543 L-proline + Protein biosynthesis + 0.0078094 Pyridoxal 5-phosphate + 0.0078094 Riboflavin + RNA transcription + 0.2097 L-serine + 0.0078094 sulfate + 0.24665 L-threonine + 0.055157 L-tryptophan + 0.13425 L-tyrosine + 0.092476 Undecaprenyl diphosphate + 0.14027 UTP + 0.4116 L-valine + 0.0078094 Zinc => 0.092476 Peptidoglycan polymer (n-1 subunits) + 40 ADP + 0.0078094 apoprotein + Produced biomass + 40 proton + 39.9922 hydrogenphosphate + 0.6024 Diphosphate